KBase model GCF_000008745.1: Peptidoglycan biosynthesis
Organism: Chlamydia pneumoniae CWL029
5 reactions and 2 genes.
The model file names no subsystems; reactions are grouped by the subsystem or pathway that their identifiers have in BiGG, VMH, KEGG or MetaCyc, so a group may be only a fragment of its pathway.

1. Undecaprenyl-diphosphate phosphohydrolase (rxn03901_c0), EC 3.6.1.27
   H2O + Bactoprenyl diphosphate → Phosphate + 2 H+ + Undecaprenylphosphate  (cytosol)

2. UDPMurAc(oyl-L-Ala-D-gamma-Glu-L-Lys-D-Ala-D-Ala):undecaprenyl-phosphate phospho-N-acetylmuramoyl-pentapeptide-transferase (rxn03903_c0), EC 2.7.8.13
   Undecaprenylphosphate + UDPMurAc(oyl-L-Ala-D-gamma-Glu-L-Lys-D-Ala-D-Ala) ⇌ UMP + MurAc(oyl-L-Ala-D-gamma-Glu-L-Lys-D-Ala-D-Ala)-diphospho- undecaprenol  (cytosol)
   Genes: CPn0900

3. UDP-N-acetylmuramoyl-L-alanyl-gamma-D-glutamyl-meso-2,6-diaminopimeloyl-D-alanyl-D-alanine:undecaprenyl-phosphate phospho-N-acetylmuramoyl-pentapeptide-transferase (rxn03904_c0), EC 2.7.8.13
   Undecaprenylphosphate + UDP-N-acetylmuramoyl-L-alanyl-D-glutamyl-6-carboxy-L-lysyl-D-alanyl- D-alanine ⇌ UMP + Undecaprenyl-diphospho-N-acetylmuramoyl-L-alanyl-D-glutamyl-meso-2-6-diaminopimeloyl-D-alanyl-D-alanine  (cytosol)
   Genes: CPn0900

4. UDP-N-acetyl-D-glucosamine:undecaprenyl-diphospho-N-acetylmuramoyl-L-alanyl-gamma-D-glutamyl-meso-2,6-diaminopimeloyl-D-alanyl-D-alanine 4-beta-N-acetylglucosaminlytransferase (rxn03408_c0), EC 2.4.1.227
   UDP-N-acetylglucosamine + Undecaprenyl-diphospho-N-acetylmuramoyl-L-alanyl-D-glutamyl-meso-2-6-diaminopimeloyl-D-alanyl-D-alanine ⇌ UDP + Undecaprenyl-diphospho-N-acetylmuramoyl--N-acetylglucosamine-L-ala-D-glu-meso-2-6-diaminopimeloyl-D-ala-D-ala  (cytosol)
   Genes: CPn0904

5. UDP-N-acetyl-D-glucosamine:N-acetyl-alpha-D-muramyl(oyl-L-Ala-gamma-D-Glu-L-Lys-D-Ala-D-Ala)-diphosphoundecaprenol 4-beta-N-acetylglucosaminlytransferase (rxn03933_c0), EC 2.4.1.227
   UDP-N-acetylglucosamine + MurAc(oyl-L-Ala-D-gamma-Glu-L-Lys-D-Ala-D-Ala)-diphospho- undecaprenol ⇌ UDP + Undecaprenyl-diphospho-N-acetylmuramoyl-(N-acetylglucosamine)-L-alanyl-gamma-D-glutamyl-L-lysyl-D-alanyl-D-alanine  (cytosol)
   Genes: CPn0904